Metabolic pathways - Nocardia tengchongensis (part 5 of 9)
KEGG pathway ntc01100
Organism: Nocardia tengchongensis (Prokaryotes > Bacteria > Actinomycetota > Nocardia)
Genes are placed on KEGG's reference pathway by orthology. The organism may not use every step.

[Thiamine biosynthesis, prokaryotes, AIR (+ DXP/glycine) => TMP/TPP (module M00895, partly present)]
6) New starting compound: Aminoimidazole ribotide <=> 4-Amino-2-methyl-5-(phosphooxymethyl)pyrimidine. Aminoimidazole ribotide + S-Adenosyl-L-methionine <=> 4-Amino-2-methyl-5-(phosphooxymethyl)pyrimidine + 5'-Deoxyadenosine + L-Methionine + Formate + CO (R03472, EC 4.1.99.17). Catalysed by phosphomethylpyrimidine synthase: thiC (KHQ06_04065).
7) 4-Amino-2-methyl-5-(phosphooxymethyl)pyrimidine <=> 4-Amino-5-hydroxymethyl-2-methylpyrimidine diphosphate. ATP + 4-Amino-2-methyl-5-(phosphooxymethyl)pyrimidine <=> ADP + 4-Amino-5-hydroxymethyl-2-methylpyrimidine diphosphate (R04509, EC 2.7.4.7). Catalysed by hydroxymethylpyrimidine/phosphomethylpyrimidine kinase: thiD (KHQ06_04115).
8) 4-Amino-5-hydroxymethyl-2-methylpyrimidine diphosphate + 2-(2-Carboxy-4-methylthiazol-5-yl)ethyl phosphate <=> Thiamin monophosphate. 4-Amino-5-hydroxymethyl-2-methylpyrimidine diphosphate + 2-(2-Carboxy-4-methylthiazol-5-yl)ethyl phosphate <=> Thiamin monophosphate + Diphosphate + CO2 (R10712, EC 2.5.1.3). Catalysed by thiamine-phosphate pyrophosphorylase: KHQ06_04235.
9) Thiamin monophosphate <=> Thiamin diphosphate. ATP + Thiamin monophosphate <=> ADP + Thiamin diphosphate (R00617, EC 2.7.4.16). Catalysed by thiamine-monophosphate kinase: KHQ06_34050.

[Ornithine biosynthesis, glutamate => ornithine (module M00028, partly present)]
1) L-Glutamate <=> N-Acetyl-L-glutamate. Reaction R00259 (KHQ06_31615, argJ, KHQ06_04005), as in step 1 of module M00845.
2) N-Acetyl-L-glutamate <=> N-Acetyl-L-glutamate 5-phosphate. Reaction R02649 (argB), as in step 2 of module M00845.
3) N-Acetyl-L-glutamate 5-phosphate <=> N-Acetyl-L-glutamate 5-semialdehyde. Reaction R03443 (argC), as in step 3 of module M00845.
4) N-Acetyl-L-glutamate 5-semialdehyde <=> N-Acetylornithine. Reaction R02283. No gene is listed for this step.
5) N-Acetylornithine <=> L-Ornithine. N-Acetylornithine + H2O <=> Acetate + L-Ornithine (R00669, EC 3.5.1.16). Catalysed by acetylornithine deacetylase: KHQ06_08775. Alternatively: N-Acetylornithine + L-Glutamate <=> L-Ornithine + N-Acetyl-L-glutamate (R02282, EC 2.3.1.35). Catalysed by glutamate N-acetyltransferase / amino-acid N-acetyltransferase: argJ.

[NAD biosynthesis, aspartate => quinolinate => NAD (module M00115, partly present)]
1) L-Aspartate <=> Iminoaspartate. Reaction R00481 or R07410 or R07407. No gene is listed for this step.
2) Iminoaspartate <=> Quinolinate. Quinolinate + 2 H2O + Orthophosphate <=> Iminoaspartate + Glycerone phosphate (R04292, EC 2.5.1.72). Catalysed by quinolinate synthase: nadA (KHQ06_18090).
3) Quinolinate <=> Nicotinate D-ribonucleotide. Nicotinate D-ribonucleotide + Diphosphate + CO2 <=> Quinolinate + 5-Phospho-alpha-D-ribose 1-diphosphate (R03348, EC 2.4.2.19). Catalysed by nicotinate-nucleotide pyrophosphorylase (carboxylating): KHQ06_18100.
4) Nicotinate D-ribonucleotide <=> Deamino-NAD+. ATP + Nicotinate D-ribonucleotide <=> Diphosphate + Deamino-NAD+ (R03005, EC 2.7.7.18). Catalysed by nicotinate-nucleotide adenylyltransferase: nadD (KHQ06_35025).
5) Deamino-NAD+ <=> NAD+. ATP + Deamino-NAD+ + Ammonia <=> AMP + Diphosphate + NAD+ (R00189, EC 6.3.1.5). Catalysed by NAD+ synthase: nadE (KHQ06_34830). Alternatively: ATP + Deamino-NAD+ + L-Glutamine + H2O <=> AMP + Diphosphate + NAD+ + L-Glutamate (R00257, EC 6.3.5.1). Catalysed by NAD+ synthase (glutamine-hydrolysing): KHQ06_28465.

[Trans-cinnamate degradation, trans-cinnamate => acetyl-CoA (module M00545, partly present)]
1) trans-Cinnamate <=> cis-3-(3-Carboxyethenyl)-3,5-cyclohexadiene-1,2-diol. trans-Cinnamate + Oxygen + NADH + H+ <=> cis-3-(3-Carboxyethenyl)-3,5-cyclohexadiene-1,2-diol + NAD+ (R06783, EC 1.14.12.19). Catalysed by 3-phenylpropionate/trans-cinnamate dioxygenase ferredoxin reductase component: KHQ06_35775.
2) cis-3-(3-Carboxyethenyl)-3,5-cyclohexadiene-1,2-diol <=> trans-2,3-Dihydroxycinnamate. Reaction R06785. No gene is listed for this step.
3) From the substrate of step 1: trans-Cinnamate <=> trans-3-Hydroxycinnamate. Reaction R06781. No gene is listed for this step.
4) trans-3-Hydroxycinnamate <=> trans-2,3-Dihydroxycinnamate. trans-3-Hydroxycinnamate + Oxygen + NADH + H+ <=> trans-2,3-Dihydroxycinnamate + H2O + NAD+ (R06787, EC 1.14.13.127). Catalysed by 3-(3-hydroxy-phenyl)propionate hydroxylase: KHQ06_24015, KHQ06_24265.
5) trans-2,3-Dihydroxycinnamate <=> 2-Hydroxy-6-ketononatrienedioate. Reaction R06788. No gene is listed for this step.
6) 2-Hydroxy-6-ketononatrienedioate <=> 2-Hydroxy-2,4-pentadienoate. Reaction R06789. No gene is listed for this step.
7) 2-Hydroxy-2,4-pentadienoate <=> 4-Hydroxy-2-oxopentanoate. 2-Hydroxy-2,4-pentadienoate + H2O <=> 4-Hydroxy-2-oxopentanoate (R02601, EC 4.2.1.80). Catalysed by 2-keto-4-pentenoate hydratase: KHQ06_03705.
8) 4-Hydroxy-2-oxopentanoate <=> Acetaldehyde. Acetaldehyde + Pyruvate <=> 4-Hydroxy-2-oxopentanoate (R00750, EC 4.1.3.39). Catalysed by 4-hydroxy 2-oxovalerate aldolase: dmpG (KHQ06_03695), dmpG (KHQ06_23930).
9) Acetaldehyde <=> Acetyl-CoA. Acetaldehyde + CoA + NAD+ <=> Acetyl-CoA + NADH + H+ (R00228, EC 1.2.1.10). Catalysed by acetaldehyde dehydrogenase: KHQ06_03700, KHQ06_23925.

[Pantothenate biosynthesis, valine/L-aspartate => pantothenate (module M00119, partly present)]
1) L-Valine <=> 3-Methyl-2-oxobutanoic acid. Reaction R01214 (KHQ06_16980), as in step 5 of module M00019.
2) 3-Methyl-2-oxobutanoic acid <=> 2-Dehydropantoate. 5,10-Methylenetetrahydrofolate + 3-Methyl-2-oxobutanoic acid + H2O <=> Tetrahydrofolate + 2-Dehydropantoate (R01226, EC 2.1.2.11). Catalysed by 3-methyl-2-oxobutanoate hydroxymethyltransferase: panB (KHQ06_16415).
3) 2-Dehydropantoate <=> (R)-Pantoate. (R)-Pantoate + NADP+ <=> 2-Dehydropantoate + NADPH + H+ (R02472, EC 1.1.1.169). Catalysed by 2-dehydropantoate 2-reductase: KHQ06_22325.
4) New starting compound: L-Aspartate <=> beta-Alanine. L-Aspartate <=> beta-Alanine + CO2 (R00489, EC 4.1.1.11, 4.1.1.15). Catalysed by aspartate 1-decarboxylase: KHQ06_08350; glutamate decarboxylase: KHQ06_03230.
5) (R)-Pantoate + beta-Alanine <=> Pantothenate. Reaction R02473. No gene is listed for this step.

[Assimilatory sulfate reduction, sulfate => H2S (module M00176, partly present)]
1) Sulfate <=> Adenylyl sulfate. ATP + Sulfate <=> Diphosphate + Adenylyl sulfate (R00529, EC 2.7.7.4). Catalysed by sulfate adenylyltransferase subunit 1: KHQ06_15280; sulfate adenylyltransferase subunit 2: KHQ06_15285, cysD (KHQ06_17125).
2) Adenylyl sulfate <=> 3'-Phosphoadenylyl sulfate. Reaction R00509. No gene is listed for this step.
3) 3'-Phosphoadenylyl sulfate <=> Sulfite. Thioredoxin + 3'-Phosphoadenylyl sulfate <=> Thioredoxin disulfide + Sulfite + Adenosine 3',5'-bisphosphate (R02021, EC 1.8.4.8). Catalysed by phosphoadenosine phosphosulfate reductase: KHQ06_15290.
4) Sulfite <=> Hydrogen sulfide. Hydrogen sulfide + 3 NADP+ + 3 H2O <=> Sulfite + 3 NADPH + 3 H+ (R00858, EC 1.8.1.2). Catalysed by sulfite reductase (NADPH) flavoprotein alpha-component: KHQ06_09385. Alternatively: Hydrogen sulfide + 6 Oxidized ferredoxin + 3 H2O <=> Sulfite + 6 Reduced ferredoxin + 6 H+ (R00859, EC 1.8.7.1). Catalysed by sulfite reductase (ferredoxin): KHQ06_15295.

[Lysine degradation, bacteria, L-lysine => succinate (module M00956, partly present)]
1) L-Lysine <=> Cadaverine. Reaction R00462. No gene is listed for this step.
2) Cadaverine <=> 5-Aminopentanal. Reaction R12214. No gene is listed for this step.
3) 5-Aminopentanal <=> 5-Aminopentanoate. 5-Aminopentanal + NAD+ + H2O <=> 5-Aminopentanoate + NADH + H+ (R12215, EC 1.2.1.19). Catalysed by aminobutyraldehyde dehydrogenase: KHQ06_23795.
4) 5-Aminopentanoate <=> 5-Oxopentanoate. 5-Aminopentanoate + 2-Oxoglutarate <=> 5-Oxopentanoate + L-Glutamate (R02274, EC 2.6.1.48). Catalysed by 4-aminobutyrate aminotransferase / (S)-3-amino-2-methylpropionate transaminase / 5-aminovalerate transaminase: gabT.
5) 5-Oxopentanoate <=> Glutarate. 5-Oxopentanoate + NAD+ + H2O <=> Glutarate + NADH + H+ (R02401, EC 1.2.1.20). Catalysed by succinate-semialdehyde dehydrogenase / glutarate-semialdehyde dehydrogenase: KHQ06_07795, KHQ06_10290, KHQ06_23120.
6) Glutarate + 2-Oxoglutarate <=> (S)-2-Hydroxyglutarate + Succinate. Reaction R12216. No gene is listed for this step.
7) (S)-2-Hydroxyglutarate <=> 2-Oxoglutarate. (S)-2-Hydroxyglutarate + Quinone <=> 2-Oxoglutarate + Hydroquinone (R12217, EC 1.1.5.13). Catalysed by (S)-2-hydroxyglutarate dehydrogenase: lhgO (KHQ06_05680).

[Ergothioneine biosynthesis, bacteria, histidine => ergothioneine (module M01062, partly present)]
1) L-Glutamate + L-Cysteine <=> gamma-L-Glutamyl-L-cysteine. ATP + L-Glutamate + L-Cysteine <=> ADP + Orthophosphate + gamma-L-Glutamyl-L-cysteine (R00894, EC 6.3.2.2). Catalysed by glutamate---cysteine ligase: egtA (KHQ06_11065); glutamate---cysteine ligase / carboxylate-amine ligase: KHQ06_03980, KHQ06_20260, KHQ06_26165.
2) New starting compound: L-Histidine <=> Hercynine. L-Histidine + 3 S-Adenosyl-L-methionine + H+ <=> Hercynine + 3 S-Adenosyl-L-homocysteine (R01169, EC 2.1.1.44). Catalysed by L-histidine Nalpha-methyltransferase: egtD (KHQ06_11080).
3) gamma-L-Glutamyl-L-cysteine + Hercynine <=> gamma-L-Glutamyl-S-(hercyn-2-yl)-L-cysteine S-oxide. Hercynine + gamma-L-Glutamyl-L-cysteine + Oxygen <=> gamma-L-Glutamyl-S-(hercyn-2-yl)-L-cysteine S-oxide + H2O (R11013, EC 1.14.99.50). Catalysed by gamma-glutamyl hercynylcysteine S-oxide synthase: egtB (KHQ06_11070).
4) gamma-L-Glutamyl-S-(hercyn-2-yl)-L-cysteine S-oxide <=> S-(Hercyn-2-yl)-L-cysteine S-oxide. gamma-L-Glutamyl-S-(hercyn-2-yl)-L-cysteine S-oxide + H2O <=> S-(Hercyn-2-yl)-L-cysteine S-oxide + L-Glutamate (R11021, EC 3.5.1.118). Catalysed by gamma-glutamyl hercynylcysteine S-oxide hydrolase: KHQ06_11075.
5) S-(Hercyn-2-yl)-L-cysteine S-oxide <=> Ergothioneine. Reaction R11023. No gene is listed for this step.

[Phenylalanine biosynthesis, chorismate => phenylpyruvate => phenylalanine (module M00024, partly present)]
1) Chorismate <=> Prephenate (R01715, EC 5.4.99.5). Catalysed by chorismate mutase: KHQ06_10285.
2) Prephenate <=> Phenylpyruvate. Prephenate <=> Phenylpyruvate + H2O + CO2 (R01373, EC 4.2.1.51). Catalysed by prephenate dehydratase: pheA (KHQ06_06355).
3) Phenylpyruvate <=> L-Phenylalanine. L-Phenylalanine + 2-Oxoglutarate <=> Phenylpyruvate + L-Glutamate (R00694, EC 2.6.1.9). Catalysed by histidinol-phosphate aminotransferase: KHQ06_05050, hisC, KHQ06_16350, KHQ06_18165, KHQ06_37440.

[Tyrosine biosynthesis, chorismate => HPP => tyrosine (module M00025, partly present)]
1) Chorismate <=> Prephenate. Reaction R01715 (KHQ06_10285), as in step 1 of module M00024.
2) Prephenate <=> 3-(4-Hydroxyphenyl)pyruvate. Prephenate + NAD+ <=> 3-(4-Hydroxyphenyl)pyruvate + CO2 + NADH + H+ (R01728, EC 1.3.1.12). Catalysed by prephenate dehydrogenase: KHQ06_07055.
3) 3-(4-Hydroxyphenyl)pyruvate <=> L-Tyrosine. L-Tyrosine + 2-Oxoglutarate <=> 3-(4-Hydroxyphenyl)pyruvate + L-Glutamate (R00734, EC 2.6.1.9). Catalysed by histidinol-phosphate aminotransferase: KHQ06_05050, hisC, KHQ06_16350, KHQ06_18165, KHQ06_37440.

[Guanine ribonucleotide biosynthesis, IMP => GDP,GTP (module M00050, partly present)]
1) IMP <=> Xanthosine 5'-phosphate. IMP + NAD+ + H2O <=> Xanthosine 5'-phosphate + NADH + H+ (R01130, EC 1.1.1.205). Catalysed by IMP dehydrogenase: KHQ06_01150, guaB (KHQ06_01155).
2) Xanthosine 5'-phosphate <=> GMP. Reaction R01230 or R01231. No gene is listed for this step.
3) GMP <=> GDP. ATP + GMP <=> ADP + GDP (R00332, EC 2.7.4.8). Catalysed by guanylate kinase: gmk (KHQ06_28545).
4) GDP <=> GTP. ATP + GDP <=> ADP + GTP (R00330, EC 2.7.4.6). Catalysed by nucleoside-diphosphate kinase: ndk.

[C1-unit interconversion, prokaryotes (module M00140, partly present)]
1) Tetrahydrofolate <=> 5,10-Methylenetetrahydrofolate. 5,10-Methylenetetrahydrofolate + Glycine + H2O <=> Tetrahydrofolate + L-Serine (R00945, EC 2.1.2.1). Catalysed by glycine hydroxymethyltransferase: KHQ06_11765.
2) 5,10-Methylenetetrahydrofolate <=> 5,10-Methenyltetrahydrofolate. 5,10-Methylenetetrahydrofolate + NADP+ <=> 5,10-Methenyltetrahydrofolate + NADPH (R01220, EC 1.5.1.5). Catalysed by methylenetetrahydrofolate dehydrogenase (NADP+) / methenyltetrahydrofolate cyclohydrolase: KHQ06_21855.
3) 5,10-Methenyltetrahydrofolate <=> 10-Formyltetrahydrofolate. 5,10-Methenyltetrahydrofolate + H2O <=> 10-Formyltetrahydrofolate + H+ (R01655, EC 3.5.4.9). Catalysed by methylenetetrahydrofolate dehydrogenase (NADP+) / methenyltetrahydrofolate cyclohydrolase: KHQ06_21855; methenyltetrahydrofolate cyclohydrolase: KHQ06_21865.
4) 10-Formyltetrahydrofolate <=> Tetrahydrofolate. Reaction R00943. No gene is listed for this step.

[Isoleucine biosynthesis, pyruvate => 2-oxobutanoate (module M00535, partly present)]
1) Pyruvate <=> (R)-2-Methylmalate. Reaction R07399. No gene is listed for this step.
2) (R)-2-Methylmalate <=> 2-Methylmaleate. (R)-2-Methylmalate <=> 2-Methylmaleate + H2O (R03896, EC 4.2.1.35). Catalysed by 3-isopropylmalate/(R)-2-methylmalate dehydratase large subunit: leuC; 3-isopropylmalate/(R)-2-methylmalate dehydratase small subunit: leuD.
3) 2-Methylmaleate <=> D-erythro-3-Methylmalate. 2-Methylmaleate + H2O <=> D-erythro-3-Methylmalate (R03898, EC 4.2.1.35). Catalysed by 3-isopropylmalate/(R)-2-methylmalate dehydratase large subunit: leuC; 3-isopropylmalate/(R)-2-methylmalate dehydratase small subunit: leuD.
4) D-erythro-3-Methylmalate <=> 2-Oxobutanoate. 2-Oxobutanoate + CO2 + NADH + H+ <=> D-erythro-3-Methylmalate + NAD+ (R00994, EC 1.1.1.85). Catalysed by 3-isopropylmalate dehydrogenase: KHQ06_18455.

[Guanine ribonucleotide degradation, GMP => Urate (module M00959, partly present)]
1) GMP <=> Guanosine. GMP + H2O <=> Guanosine + Orthophosphate (R01227, EC 3.1.3.5). Catalysed by 5'-nucleotidase: KHQ06_36025; 5'-nucleotidase: KHQ06_04295.
2) Guanosine <=> Guanine. Guanosine + Orthophosphate <=> Guanine + alpha-D-Ribose 1-phosphate (R02147, EC 2.4.2.1). Catalysed by purine-nucleoside phosphorylase: KHQ06_00700; purine-nucleoside/S-methyl-5'-thioadenosine phosphorylase / adenosine deaminase: pgeF; purine/pyrimidine-nucleoside phosphorylase: KHQ06_29010.
3) Guanine <=> Xanthine. Reaction R01676. No gene is listed for this step.
4) Xanthine <=> Urate. Reaction R02103 (KHQ06_19395, KHQ06_19400, KHQ06_36970, xdhB, KHQ06_19405), as in step 1 of module M00546.

[Thiamine salvage pathway, HMP/HET => TMP (module M00899, partly present)]
1) 5-(2-Hydroxyethyl)-4-methylthiazole <=> 4-Methyl-5-(2-phosphooxyethyl)thiazole. Reaction R04448. No gene is listed for this step.
2) New starting compound: 4-Amino-5-hydroxymethyl-2-methylpyrimidine <=> 4-Amino-2-methyl-5-(phosphooxymethyl)pyrimidine. ATP + 4-Amino-5-hydroxymethyl-2-methylpyrimidine <=> ADP + 4-Amino-2-methyl-5-(phosphooxymethyl)pyrimidine (R03471, EC 2.7.1.49). Catalysed by hydroxymethylpyrimidine/phosphomethylpyrimidine kinase: thiD.
3) 4-Amino-2-methyl-5-(phosphooxymethyl)pyrimidine <=> 4-Amino-5-hydroxymethyl-2-methylpyrimidine diphosphate. Reaction R04509 (thiD), as in step 7 of module M00895.
4) 4-Amino-5-hydroxymethyl-2-methylpyrimidine diphosphate + 4-Methyl-5-(2-phosphooxyethyl)thiazole <=> Thiamin monophosphate. 4-Amino-5-hydroxymethyl-2-methylpyrimidine diphosphate + 4-Methyl-5-(2-phosphooxyethyl)thiazole <=> Diphosphate + Thiamin monophosphate (R03223, EC 2.5.1.3). Catalysed by thiamine-phosphate pyrophosphorylase: KHQ06_04235.

[Methionine degradation (module M00035, partly present)]
1) L-Methionine <=> S-Adenosyl-L-methionine. Reaction R00177. No gene is listed for this step.
2) S-Adenosyl-L-methionine <=> S-Adenosyl-L-homocysteine. Reaction R04858. No gene is listed for this step.
3) S-Adenosyl-L-homocysteine <=> L-Homocysteine. S-Adenosyl-L-homocysteine + H2O <=> Adenosine + L-Homocysteine (R00192, EC 3.13.2.1). Catalysed by adenosylhomocysteinase: KHQ06_12855.
4) L-Serine + L-Homocysteine <=> L-Cystathionine. L-Serine + L-Homocysteine <=> L-Cystathionine + H2O (R01290, EC 4.2.1.22). Catalysed by cystathionine beta-synthase: KHQ06_11215, KHQ06_11525.

[GABA biosynthesis, eukaryotes, putrescine => GABA (module M00135, partly present)]
1) Putrescine <=> N-Acetylputrescine. Reaction R01156. No gene is listed for this step.
2) N-Acetylputrescine <=> N4-Acetylaminobutanal. N-Acetylputrescine + H2O + Oxygen <=> N4-Acetylaminobutanal + Ammonia + Hydrogen peroxide (R04025, EC 1.4.3.4). Catalysed by monoamine oxidase: KHQ06_21675.
3) N4-Acetylaminobutanal <=> 4-Acetamidobutanoate. N4-Acetylaminobutanal + NAD+ + H2O <=> 4-Acetamidobutanoate + NADH + H+ (R05050, EC 1.2.1.3). Catalysed by aldehyde dehydrogenase (NAD+): KHQ06_04870, KHQ06_13505.
4) 4-Acetamidobutanoate <=> 4-Aminobutanoate. Reaction R01987. No gene is listed for this step.

[Glycogen degradation, glycogen => glucose-6P (module M00855, partly present)]
1) Starch <=> D-Glucose 1-phosphate. Starch + Orthophosphate <=> Amylose + D-Glucose 1-phosphate (R02111, EC 2.4.1.1). Catalysed by glycogen phosphorylase: glgP (KHQ06_37915).
2) D-Glucose 1-phosphate <=> D-Glucose 6-phosphate (R08639, EC 5.4.2.2). Catalysed by phosphoglucomutase: pgm.

[Zeaxanthin biosynthesis, lycopene => beta-carotene => zeaxanthin (module M01045, partly present)]
1) Lycopene <=> gamma-Carotene (R05341, EC 5.5.1.19). Catalysed by lycopene beta-cyclase: KHQ06_02145.
2) gamma-Carotene <=> beta-Carotene (R03824, EC 5.5.1.19). Catalysed by lycopene beta-cyclase: KHQ06_02145.
3) beta-Carotene => beta-Cryptoxanthin. Reaction R07558. No gene is listed for this step.
4) beta-Cryptoxanthin => Zeaxanthin. Reaction R07559. No gene is listed for this step.

[Further reactions]
- Obtusifoliol <=> 4alpha-Methyl-5alpha-ergosta-8,14,24(28)-trien-3beta-ol. Obtusifoliol + 3 [Reduced NADPH---hemoprotein reductase] + 3 Oxygen <=> 4alpha-Methyl-5alpha-ergosta-8,14,24(28)-trien-3beta-ol + Formate + 3 [Oxidized NADPH---hemoprotein reductase] + 4 H2O (R05731, EC 1.14.14.154). Catalysed by sterol 14alpha-demethylase: KHQ06_07700.
- 3-Oxopropanoate <=> 3-Hydroxypropanoate. 3-Hydroxypropanoate + NADP+ <=> 3-Oxopropanoate + NADPH + H+ (R09289, EC 1.1.1.-). Catalysed by 3-hydroxypropanoate dehydrogenase: KHQ06_29975.
- 3-Hydroxypropionyl-CoA <=> Propenoyl-CoA. 3-Hydroxypropionyl-CoA <=> Propenoyl-CoA + H2O (R03045, EC 4.2.1.17). Catalysed by enoyl-CoA hydratase: KHQ06_00230, KHQ06_34705; 3-hydroxyacyl-CoA dehydrogenase / enoyl-CoA hydratase / 3-hydroxybutyryl-CoA epimerase: KHQ06_07385.
- Lanosterol <=> 4,4-Dimethyl-5alpha-cholesta-8,14,24-trien-3beta-ol. Lanosterol + 3 [Reduced NADPH---hemoprotein reductase] + 3 Oxygen <=> 4,4-Dimethyl-5alpha-cholesta-8,14,24-trien-3beta-ol + Formate + 3 [Oxidized NADPH---hemoprotein reductase] + 4 H2O (R05640, EC 1.14.14.154). Catalysed by sterol 14alpha-demethylase: KHQ06_07700.
- Long-chain acyl-[acyl-carrier protein] + Malonyl-[acyl-carrier protein] => Long-chain 3-oxoacyl-[acyl-carrier protein]. Long-chain acyl-[acyl-carrier protein] + Malonyl-[acyl-carrier protein] <=> Long-chain 3-oxoacyl-[acyl-carrier protein] + CO2 + Acyl-carrier protein (R13258, EC 2.3.1.293). Catalysed by meromycolic acid 3-oxoacyl-[acyl-carrier protein] synthase I: KHQ06_15840, KHQ06_23050, KHQ06_31165, KHQ06_37615.
- Very-long-chain acyl-[acyl-carrier protein] + Malonyl-[acyl-carrier protein] => Very-long-chain 3-oxoacyl-[acyl-carrier protein]. Very-long-chain acyl-[acyl-carrier protein] + Malonyl-[acyl-carrier protein] <=> Very-long-chain 3-oxoacyl-[acyl-carrier protein] + CO2 + Acyl-carrier protein (R13262, EC 2.3.1.293). Catalysed by meromycolic acid 3-oxoacyl-[acyl-carrier protein] synthase I: KHQ06_15840, KHQ06_23050, KHQ06_31165, KHQ06_37615.
- Very-long-chain 3-oxoacyl-[acyl-carrier protein] => Very-long-chain (3R)-3-hydroxyacyl-[acyl-carrier protein]. Very-long-chain (3R)-3-hydroxyacyl-[acyl-carrier protein] + NADP+ <=> Very-long-chain 3-oxoacyl-[acyl-carrier protein] + NADPH + H+ (R13263, EC 1.1.1.-). Catalysed by meromycolic acid 3-oxoacyl-[acyl-carrier protein] reductase: KHQ06_26680.
- Ultra-long-chain mono-unsaturated acyl-[acyl-carrier protein] + Malonyl-[acyl-carrier protein] <=> Ultra-long-chain mono-unsaturated 3-oxo-fatty acyl-[acyl-carrier protein]. Ultra-long-chain mono-unsaturated acyl-[acyl-carrier protein] + Malonyl-[acyl-carrier protein] <=> Ultra-long-chain mono-unsaturated 3-oxo-fatty acyl-[acyl-carrier protein] + CO2 + Acyl-carrier protein (R13266, EC 2.3.1.293). Catalysed by meromycolic acid 3-oxoacyl-[acyl-carrier protein] synthase I: KHQ06_15840, KHQ06_23050, KHQ06_31165, KHQ06_37615.
- Ultra-long-chain mono-unsaturated 3-oxo-fatty acyl-[acyl-carrier protein] <=> Ultra-long-chain mono-unsaturated (3R)-3-hydroxyacyl-[acyl-carrier protein]. Ultra-long-chain mono-unsaturated (3R)-3-hydroxyacyl-[acyl-carrier protein] + NADP+ <=> Ultra-long-chain mono-unsaturated 3-oxo-fatty acyl-[acyl-carrier protein] + NADPH + H+ (R13267, EC 1.1.1.-). Catalysed by meromycolic acid 3-oxoacyl-[acyl-carrier protein] reductase: KHQ06_26680.
- Ultra-long-chain di-unsaturated 3-oxo-fatty acyl-[acyl-carrier protein] <=> Ultra-long-chain di-unsaturated (3R)-3-hydroxyacyl-[acyl-carrier protein]. Ultra-long-chain di-unsaturated (3R)-3-hydroxyacyl-[acyl-carrier protein] + NADP+ <=> Ultra-long-chain di-unsaturated 3-oxo-fatty acyl-[acyl-carrier protein] + NADPH + H+ (R13271, EC 1.1.1.-). Catalysed by meromycolic acid 3-oxoacyl-[acyl-carrier protein] reductase: KHQ06_26680.
- 2-Hydroxymuconate <=> gamma-Oxalocrotonate (R03966, EC 5.3.2.6). Catalysed by 4-oxalocrotonate tautomerase: KHQ06_04245, KHQ06_11330.
- 2-Hydroxymuconate semialdehyde <=> 2-Hydroxy-2,4-pentadienoate. 2-Hydroxy-2,4-pentadienoate + Formate <=> 2-Hydroxymuconate semialdehyde + H2O (R02604, EC 3.7.1.9). Catalysed by 2-hydroxymuconate-semialdehyde hydrolase: KHQ06_23915.
- 2-Hydroxy-5-methyl-cis,cis-muconate <=> 2-Oxo-5-methyl-cis-muconate (R05389, EC 5.3.2.6). Catalysed by 4-oxalocrotonate tautomerase: KHQ06_04245, KHQ06_11330.
- 2-Hydroxy-5-methyl-cis,cis-muconic semialdehyde <=> 2-Hydroxy-cis-hex-2,4-dienoate. 2-Hydroxy-5-methyl-cis,cis-muconic semialdehyde + H2O <=> Formate + 2-Hydroxy-cis-hex-2,4-dienoate (R05865, EC 3.7.1.9). Catalysed by 2-hydroxymuconate-semialdehyde hydrolase: KHQ06_23915.
- OPC8-CoA <=> trans-2-Enoyl-OPC8-CoA. OPC8-CoA + FAD <=> trans-2-Enoyl-OPC8-CoA + FADH2 (R07888, EC 1.3.3.6). Catalysed by acyl-CoA oxidase: KHQ06_21095, KHQ06_29720.
- 3-Oxo-OPC8-CoA <=> OPC6-CoA. OPC6-CoA + Acetyl-CoA <=> CoA + 3-Oxo-OPC8-CoA (R07891, EC 2.3.1.16). Catalysed by acetyl-CoA acyltransferase: KHQ06_00890, KHQ06_05140, KHQ06_12910, KHQ06_22965.
- OPC6-CoA <=> trans-2-Enoyl-OPC6-CoA. OPC6-CoA + FAD <=> trans-2-Enoyl-OPC6-CoA + FADH2 (R07892, EC 1.3.3.6). Catalysed by acyl-CoA oxidase: KHQ06_21095, KHQ06_29720.
- 3-Oxo-OPC6-CoA <=> OPC4-CoA. OPC4-CoA + Acetyl-CoA <=> CoA + 3-Oxo-OPC6-CoA (R07895, EC 2.3.1.16). Catalysed by acetyl-CoA acyltransferase: KHQ06_00890, KHQ06_05140, KHQ06_12910, KHQ06_22965.
- OPC4-CoA <=> trans-2-Enoyl-OPC4-CoA. OPC4-CoA + FAD <=> trans-2-Enoyl-OPC4-CoA + FADH2 (R07896, EC 1.3.3.6). Catalysed by acyl-CoA oxidase: KHQ06_21095, KHQ06_29720.
- 3-Oxo-OPC4-CoA <=> (+)-7-Isojasmonic acid CoA. (+)-7-Isojasmonic acid CoA + Acetyl-CoA <=> CoA + 3-Oxo-OPC4-CoA (R07899, EC 2.3.1.16). Catalysed by acetyl-CoA acyltransferase: KHQ06_00890, KHQ06_05140, KHQ06_12910, KHQ06_22965.
- (2S)-Ethylmalonyl-CoA <=> (2R)-Ethylmalonyl-CoA (R09979, EC 5.1.99.1). Catalysed by methylmalonyl-CoA/ethylmalonyl-CoA epimerase: mce.
- 2-Oxoglutarate <=> L-Glutamate. L-Glutamate + NADP+ + H2O <=> 2-Oxoglutarate + Ammonia + NADPH + H+ (R00248, EC 1.4.1.13). Catalysed by glutamate synthase (NADPH) large chain: gltB (KHQ06_06155); glutamate synthase (NADPH) small chain: KHQ06_06160.
- 5'-Methylthioadenosine <=> S-Methyl-5-thio-D-ribose 1-phosphate. 5'-Methylthioadenosine + Orthophosphate <=> Adenine + S-Methyl-5-thio-D-ribose 1-phosphate (R01402, EC 2.4.2.28). Catalysed by 5'-methylthioadenosine phosphorylase: KHQ06_01400; purine-nucleoside/S-methyl-5'-thioadenosine phosphorylase / adenosine deaminase: pgeF.
- S-Methyl-5-thio-D-ribose 1-phosphate <=> S-Methyl-5-thio-D-ribulose 1-phosphate (R04420, EC 5.3.1.23). Catalysed by methylthioribose-1-phosphate isomerase: mtnA (KHQ06_23065).
- 2,3-Diketo-5-methylthiopentyl-1-phosphate <=> 1,2-Dihydroxy-5-(methylthio)pent-1-en-3-one. 2,3-Diketo-5-methylthiopentyl-1-phosphate + H2O <=> 1,2-Dihydroxy-5-(methylthio)pent-1-en-3-one + Orthophosphate (R07395, EC 3.1.3.77). Catalysed by enolase-phosphatase E1: mtnC (KHQ06_23075).
- 1,2-Dihydroxy-5-(methylthio)pent-1-en-3-one <=> 4-Methylthio-2-oxobutanoic acid. 1,2-Dihydroxy-5-(methylthio)pent-1-en-3-one + Oxygen <=> 4-Methylthio-2-oxobutanoic acid + Formate (R07364, EC 1.13.11.54). Catalysed by 1,2-dihydroxy-3-keto-5-methylthiopentene dioxygenase: KHQ06_23070.
- Cobalt-sirohydrochlorin <=> Cobalt-factor III. Cobalt-sirohydrochlorin + S-Adenosyl-L-methionine <=> Cobalt-factor III + S-Adenosyl-L-homocysteine (R05808, EC 2.1.1.151). Catalysed by precorrin-2 C20-methyltransferase / precorrin-3B C17-methyltransferase: cobJ.
- Cobalt-precorrin 4 <=> Cobalt-precorrin 5A. Cobalt-precorrin 4 + S-Adenosyl-L-methionine <=> Cobalt-precorrin 5A + S-Adenosyl-L-homocysteine (R05810, EC 2.1.1.271). Catalysed by precorrin-4/cobalt-precorrin-4 C11-methyltransferase: cobM.
- Cobalt-precorrin 6 <=> Cobalt-dihydro-precorrin 6. Cobalt-precorrin 6 + NADH + H+ <=> Cobalt-dihydro-precorrin 6 + NAD+ (R05812, EC 1.3.1.106). Catalysed by precorrin-6A/cobalt-precorrin-6A reductase: KHQ06_26065.
- Cobalt-dihydro-precorrin 6 <=> Cobalt-precorrin 7. Cobalt-dihydro-precorrin 6 + S-Adenosyl-L-methionine <=> Cobalt-precorrin 7 + S-Adenosyl-L-homocysteine + CO2 (R07774, EC 2.1.1.196). Catalysed by precorrin-6B C5,15-methyltransferase / cobalt-precorrin-6B C5,C15-methyltransferase: cbiE.
- Cobalt-precorrin 7 <=> Cobalt-precorrin 8. Cobalt-precorrin 7 + S-Adenosyl-L-methionine <=> Cobalt-precorrin 8 + S-Adenosyl-L-homocysteine (R07775, EC 2.1.1.289). Catalysed by precorrin-6B C5,15-methyltransferase / cobalt-precorrin-6B C5,C15-methyltransferase: cbiE.
- Cobalt-precorrin 8 <=> Cobyrinate (R05814, EC 5.4.99.60). Catalysed by precorrin-8X/cobalt-precorrin-8 methylmutase: KHQ06_26050.
- Cobyrinate <=> Cob(II)yrinate a,c diamide. Cobyrinate + 2 L-Glutamine + 2 ATP + 2 H2O <=> Cob(II)yrinate a,c diamide + 2 L-Glutamate + 2 ADP + 2 Orthophosphate (R05815, EC 6.3.5.11). Catalysed by cobyrinic acid a,c-diamide synthase: KHQ06_32850.
- (S)-3-Hydroxy-3-methylglutaryl-CoA <=> (R)-Mevalonate. (R)-Mevalonate + CoA + 2 NADP+ <=> (S)-3-Hydroxy-3-methylglutaryl-CoA + 2 NADPH + 2 H+ (R02082, EC 1.1.1.34). Catalysed by hydroxymethylglutaryl-CoA reductase (NADPH): KHQ06_31740.
- Dolichyl phosphate D-mannose + [Protein]-L-serine <=> (Man)1 (Ser/Thr)1. Dolichyl phosphate D-mannose + [Protein]-L-serine <=> Dolichyl phosphate + G13027 (R07620, EC 2.4.1.109). Catalysed by dolichyl-phosphate-mannose-protein mannosyltransferase: KHQ06_10760.
- Glutaryl-CoA <=> Crotonoyl-CoA. Glutaryl-CoA + Electron-transferring flavoprotein <=> Crotonoyl-CoA + Reduced electron-transferring flavoprotein + CO2 (R02488, EC 1.3.8.6). Catalysed by glutaryl-CoA dehydrogenase: KHQ06_11555.
- L-2-Aminoadipate 6-semialdehyde <=> L-2-Aminoadipate (R13037). Catalysed by L-aminoadipate-semialdehyde dehydrogenase: KHQ06_00605.
- L-2-Aminoadipate <=> 2-Oxoadipate. L-2-Aminoadipate + 2-Oxoglutarate <=> 2-Oxoadipate + L-Glutamate (R01939, EC 2.6.1.39). Catalysed by 2-aminoadipate transaminase: KHQ06_00655.
- D-Glycerate <=> 2-Phospho-D-glycerate. D-Glycerate + ATP <=> 2-Phospho-D-glycerate + ADP (R08572, EC 2.7.1.165). Catalysed by glycerate 2-kinase: KHQ06_04990.
- D-Ribulose 1,5-bisphosphate <=> 2-Phosphoglycolate + 3-Phospho-D-glycerate. D-Ribulose 1,5-bisphosphate + Oxygen <=> 3-Phospho-D-glycerate + 2-Phosphoglycolate (R03140, EC 4.1.1.39). Catalysed by ribulose-bisphosphate carboxylase large chain: KHQ06_22930; ribulose-bisphosphate carboxylase small chain: KHQ06_22935.
- 2-Phosphoglycolate <=> Glycolate. 2-Phosphoglycolate + H2O <=> Glycolate + Orthophosphate (R01334, EC 3.1.3.18). Catalysed by phosphoglycolate phosphatase: KHQ06_03825.
- Glyoxylate + L-Glutamate <=> 2-Oxoglutarate + Glycine. Glycine + 2-Oxoglutarate <=> Glyoxylate + L-Glutamate (R00372, EC 2.6.1.-). Catalysed by 2-aminoadipate transaminase: KHQ06_00655.
- Glyoxylate <=> Glycine. L-Alanine + Glyoxylate <=> Pyruvate + Glycine (R00369, EC 2.6.1.-). Catalysed by 2-aminoadipate transaminase: KHQ06_00655.
- Uridine <=> alpha-D-Ribose 1-phosphate. Uridine + Orthophosphate <=> Uracil + alpha-D-Ribose 1-phosphate (R01876, EC 2.4.2.2). Catalysed by purine/pyrimidine-nucleoside phosphorylase: KHQ06_29010.
- 2-Polyprenyl-6-hydroxyphenol <=> 2-Polyprenyl-6-methoxyphenol. 2-Polyprenyl-6-hydroxyphenol + S-Adenosyl-L-methionine <=> 2-Polyprenyl-6-methoxyphenol + S-Adenosyl-L-homocysteine (R08769, EC 2.1.1.222). Catalysed by 2-polyprenyl-6-hydroxyphenyl methylase / 3-demethylubiquinone-9 3-methyltransferase: ubiG (KHQ06_14545).
- 2-Methoxy-6-all-trans-polyprenyl-1,4-benzoquinol <=> 5-Methoxy-2-methyl-3-(all-trans-polyprenyl)benzene-1,4-diol. S-Adenosyl-L-methionine + 2-Methoxy-6-all-trans-polyprenyl-1,4-benzoquinol <=> S-Adenosyl-L-homocysteine + 5-Methoxy-2-methyl-3-(all-trans-polyprenyl)benzene-1,4-diol (R09737, EC 2.1.1.201). Catalysed by demethylmenaquinone methyltransferase / 2-methoxy-6-polyprenyl-1,4-benzoquinol methylase: KHQ06_09390.
- 3-Demethylubiquinol <=> Ubiquinol. S-Adenosyl-L-methionine + 3-Demethylubiquinol <=> S-Adenosyl-L-homocysteine + Ubiquinol (R12657, EC 2.1.1.64). Catalysed by 2-polyprenyl-6-hydroxyphenyl methylase / 3-demethylubiquinone-9 3-methyltransferase: ubiG.
- D-Xylulose <=> D-Xylulose 5-phosphate. ATP + D-Xylulose <=> ADP + D-Xylulose 5-phosphate (R01639, EC 2.7.1.17). Catalysed by xylulokinase: xylB (KHQ06_35255), KHQ06_35270.
- 4-Methylbenzyl alcohol <=> p-Tolualdehyde. 4-Methylbenzyl alcohol + NAD+ <=> p-Tolualdehyde + NADH + H+ (R05282, EC 1.1.1.90). Catalysed by aryl-alcohol dehydrogenase: KHQ06_00030.
